Pyruvate metabolism in Lactobacillus johnsonii ATCC 33200
Subsystem of Lactobacillus johnsonii ATCC 33200 (Tjmoutinho/Lactobacillus), a genome-scale metabolic model of Lactobacillus johnsonii ATCC 33200. It holds 7 reactions and 10 genes.
The model file names no subsystems; reactions are grouped by the subsystem or pathway that their identifiers have in BiGG, VMH, KEGG or MetaCyc, so a group may be only a fragment of its pathway.

1. (R)-Lactate:ferricytochrome-c 2-oxidoreductase (rxn00146_c), EC 1.1.2.4
   2 Cytochrome c3+ + D-Lactate ⇌ Pyruvate + 2 H+ + 2 Cytochrome c2+  (cytosol)
   Genes: 525330_._7_._peg_._353

2. Pyruvate:oxygen 2-oxidoreductase (phosphorylating) (rxn00152_c), EC 1.2.3.3
   O2 + Phosphate + Pyruvate + H+ → CO2 + H2O2 + Acetylphosphate  (cytosol)
   Genes: 525330_._7_._peg_._1704

3. (R)-Lactate:NAD+ oxidoreductase (rxn00500_c), EC 1.1.1.28
   NAD + D-Lactate ⇌ NADH + Pyruvate + H+  (cytosol)
   Genes: 525330_._7_._peg_._353 or 525330_._7_._peg_._353

4. (S)-Lactate:ferricytochrome-c 2-oxidoreductase (rxn00145_c), EC 1.1.2.3
   2 Cytochrome c3+ + L-Lactate ⇌ Pyruvate + 2 H+ + 2 Cytochrome c2+  (cytosol)
   Genes: 525330_._7_._peg_._1339 or 525330_._7_._peg_._1730 or 525330_._7_._peg_._264 or 525330_._7_._peg_._437

5. phosphate:oxaloacetate carboxy-lyase (adding phosphate;phosphoenolpyruvate-forming) (rxn00251_c), EC 4.1.1.31
   Phosphate + Oxaloacetate + H+ ⇌ H2O + CO2 + Phosphoenolpyruvate  (cytosol)
   Genes: 525330_._7_._peg_._202

6. oxaloacetate carboxy-lyase (pyruvate-forming) (rxn00162_c), EC 1.1.1.38, 1.1.1.40, 4.1.1.112
   Oxaloacetate + H+ → CO2 + Pyruvate  (cytosol)
   Genes: 525330_._7_._peg_._159

7. (S)-lactate acetaldehyde-lyase (formate-forming) (rxn00542_c), EC 4.1.2.36
   L-Lactate ⇌ Formate + Acetaldehyde  (cytosol)
   Genes: 525330_._7_._peg_._970 or 525330_._7_._peg_._971